One carbon pool by folate - Enterobacteriaceae bacterium FGI 57
KEGG pathway ebf00670
Organism: Enterobacteriaceae bacterium FGI 57 (Prokaryotes > Bacteria > Enterobacteria > unclassified Enterobacteriaceae)
The steps and any description are KEGG's general ones. This genome's genes are matched to them by orthology.
Class: Metabolism > Metabolism of cofactors and vitamins

[Betaine biosynthesis, choline => betaine (module M00555, complete in this genome)]
1) Choline => Betaine aldehyde. Choline + Acceptor <=> Betaine aldehyde + Reduced acceptor (R01025, EC 1.1.99.1). Catalysed by choline dehydrogenase: D782_3547.
2) Betaine aldehyde => Betaine. Betaine aldehyde + NAD+ + H2O <=> Betaine + NADH + 2 H+ (R02565, EC 1.2.1.8). Catalysed by betaine-aldehyde dehydrogenase: D782_3546. Alternatively: Betaine aldehyde + NADP+ + H2O <=> Betaine + NADPH + 2 H+ (R02566, EC 1.2.1.8). Catalysed by betaine-aldehyde dehydrogenase: D782_3546.

[C1-unit interconversion, prokaryotes (module M00140, partly present)]
1) Tetrahydrofolate <=> 5,10-Methylenetetrahydrofolate. 5,10-Methylenetetrahydrofolate + Glycine + H2O <=> Tetrahydrofolate + L-Serine (R00945, EC 2.1.2.1). Catalysed by glycine hydroxymethyltransferase: D782_1125.
2) 5,10-Methylenetetrahydrofolate <=> 5,10-Methenyltetrahydrofolate. 5,10-Methylenetetrahydrofolate + NADP+ <=> 5,10-Methenyltetrahydrofolate + NADPH (R01220, EC 1.5.1.5). Catalysed by methylenetetrahydrofolate dehydrogenase (NADP+) / methenyltetrahydrofolate cyclohydrolase: D782_3305.
3) 5,10-Methenyltetrahydrofolate <=> 10-Formyltetrahydrofolate. 5,10-Methenyltetrahydrofolate + H2O <=> 10-Formyltetrahydrofolate + H+ (R01655, EC 3.5.4.9). Catalysed by methylenetetrahydrofolate dehydrogenase (NADP+) / methenyltetrahydrofolate cyclohydrolase: D782_3305.
4) 10-Formyltetrahydrofolate <=> Tetrahydrofolate. Reaction R00943. No gene is listed for this step.

[Further reactions]
L-Methionine => S-Adenosyl-L-methionine. Orthophosphate + Diphosphate + S-Adenosyl-L-methionine <=> ATP + L-Methionine + H2O (R00177, EC 2.5.1.6). Catalysed by S-adenosylmethionine synthetase: D782_0760.
5-Methyltetrahydrofolate <=> Tetrahydrofolate. 5-Methyltetrahydrofolate + L-Homocysteine <=> Tetrahydrofolate + L-Methionine (R00946, EC 2.1.1.13). Catalysed by 5-methyltetrahydrofolate--homocysteine methyltransferase: D782_4255.
Tetrahydrofolate <=> 5,10-Methylenetetrahydrofolate. [Protein]-S8-aminomethyldihydrolipoyllysine + Tetrahydrofolate <=> Dihydrolipoylprotein + 5,10-Methylenetetrahydrofolate + Ammonia (R04125, EC 2.1.2.10). Catalysed by glycine cleavage system T protein (aminomethyltransferase): D782_0806.
5,10-Methylenetetrahydrofolate <=> Dihydrofolate. dUMP + 5,10-Methylenetetrahydrofolate <=> Dihydrofolate + dTMP (R02101, EC 2.1.1.45). Catalysed by thymidylate synthase: D782_0894.
Dihydrofolate <=> Tetrahydrofolate. Tetrahydrofolate + NAD+ <=> Dihydrofolate + NADH + H+ (R00936, EC 1.5.1.3). Catalysed by dihydrofolate reductase: D782_3820; dihydromonapterin reductase / dihydrofolate reductase: D782_2069.
Dihydrofolate <=> Tetrahydrofolate. Tetrahydrofolate + NADP+ <=> Dihydrofolate + NADPH + H+ (R00939, EC 1.5.1.3). Catalysed by dihydrofolate reductase: D782_3820; dihydromonapterin reductase / dihydrofolate reductase: D782_2069.
5,10-Methylenetetrahydrofolate => 5-Methyltetrahydrofolate. 5-Methyltetrahydrofolate + NAD+ <=> 5,10-Methylenetetrahydrofolate + NADH + H+ (R07168, EC 1.5.1.54). Catalysed by methylenetetrahydrofolate reductase (NADH): D782_4417.
5,10-Methenyltetrahydrofolate => Folinic acid. Folinic acid <=> 5,10-Methenyltetrahydrofolate + H2O (R02300, EC 2.1.2.10). Catalysed by glycine cleavage system T protein (aminomethyltransferase): D782_0806.
Folinic acid => 5,10-Methenyltetrahydrofolate. ATP + Folinic acid + H+ <=> ADP + Orthophosphate + 5,10-Methenyltetrahydrofolate (R02301, EC 6.3.3.2). Catalysed by 5-formyltetrahydrofolate cyclo-ligase: D782_0799.
5,10-Methenyltetrahydrofolate => Tetrahydrofolate. 5'-Phosphoribosylglycinamide + 5,10-Methenyltetrahydrofolate + H2O <=> 5'-Phosphoribosyl-N-formylglycinamide + Tetrahydrofolate (R04326, EC 2.1.2.2). Catalysed by phosphoribosylglycinamide formyltransferase 1: D782_1173.
10-Formyltetrahydrofolate => Tetrahydrofolate. 10-Formyltetrahydrofolate + H2O <=> Formate + Tetrahydrofolate (R00944, EC 3.5.1.10). Catalysed by formyltetrahydrofolate deformylase: D782_1912.
10-Formyltetrahydrofolate <=> Tetrahydrofolate. 10-Formyltetrahydrofolate + 5'-Phosphoribosylglycinamide <=> Tetrahydrofolate + 5'-Phosphoribosyl-N-formylglycinamide (R04325, EC 2.1.2.2). Catalysed by phosphoribosylglycinamide formyltransferase 1: D782_1173.
10-Formyltetrahydrofolate <=> Tetrahydrofolate. 10-Formyltetrahydrofolate + 1-(5'-Phosphoribosyl)-5-amino-4-imidazolecarboxamide <=> Tetrahydrofolate + 1-(5'-Phosphoribosyl)-5-formamido-4-imidazolecarboxamide (R04560, EC 2.1.2.3). Catalysed by phosphoribosylaminoimidazolecarboxamide formyltransferase / IMP cyclohydrolase: D782_4266.
L-Homocysteine => L-Methionine. S-Methyl-L-methionine + L-Homocysteine <=> 2 L-Methionine (R11063, EC 2.1.1.10). Catalysed by homocysteine S-methyltransferase: D782_3495.
Folate => Tetrahydrofolate. Tetrahydrofolate + 2 NAD+ <=> Folate + 2 NADH + 2 H+ (R00937, EC 1.5.1.3). Catalysed by dihydrofolate reductase: D782_3820.
Folate => Tetrahydrofolate. Tetrahydrofolate + 2 NADP+ <=> Folate + 2 NADPH + 2 H+ (R00940, EC 1.5.1.3). Catalysed by dihydrofolate reductase: D782_3820.
Folate <=> Dihydrofolate. Dihydrofolate + NAD+ <=> Folate + NADH + H+ (R02235, EC 1.5.1.3). Catalysed by dihydrofolate reductase: D782_3820.
Folate <=> Dihydrofolate. Dihydrofolate + NADP+ <=> Folate + NADPH + H+ (R02236, EC 1.5.1.3). Catalysed by dihydrofolate reductase: D782_3820.

[Other genes on the map]
D782_0808: glycine dehydrogenase, decarboxylating [K00281; EC 1.4.4.2]
D782_3754: dihydrolipoamide dehydrogenase [K00382; EC 1.8.1.4]
D782_0807: glycine cleavage system H protein [K02437]

[Modules complete in this genome]
Tetrahydrofolate biosynthesis, GTP => THF (M00126)
Betaine biosynthesis, choline => betaine (M00555)
Glycine cleavage system (M00621)
